One subsystem of AGORA2 Clostridium butyricum E4 str BoNT E BL5262, a genome-scale metabolic model of Clostridium butyricum E4 str BoNT E BL5262, version 2.01: 8 reactions and 21 genes.

reaction | equation | compartment | EC | gene rule | PMID
4-aminobutyrate transaminase | 4-Aminobutanoate + 2-Oxoglutarate ⇌ L-glutamate + Succinic semialdehyde | cytosol | 2.6.1.19 | g.2662.peg.2603 | -
Glutamine Synthetase | ATP + L-glutamate + Ammonium → ADP + L-glutamine + H+ + phosphate | cytosol | 6.3.1.2 | 632245.3.2761_19.peg or 632245.3.3532_18.peg or 632245.3.4007_20.peg | -
L-Glutamate:NADP+ oxidoreductase (transaminating) | 2 L-glutamate + NADP+ ⇌ 2-Oxoglutarate + L-glutamine + H+ + NADPH | cytosol | 1.4.1.13 | (g.2662.peg.2101 or g.2662.peg.444) and (g.2662.peg.2411 or g.2662.peg.2525 or g.2662.peg.3458 or g.2662.peg.2580) | -
D-alanine transaminase | 2-Oxoglutarate + D-alanine ⇌ D-Glutamate + Pyruvate | cytosol | 2.6.1.21 | g.2662.peg.737 | -
glutamate racemase | D-Glutamate ⇌ L-glutamate | cytosol | 5.1.1.3 | 632245.3.4008.peg | -
glutamate dehydrogenase (NADP) | L-glutamate + H2O + NADP+ ⇌ 2-Oxoglutarate + H+ + NADPH + Ammonium | cytosol | 1.4.1.4 | 632245.3.1008_8.peg | -
glutamate synthase (NADH2) | 2-Oxoglutarate + L-glutamine + H+ + NADH → 2 L-glutamate + NAD+ | cytosol | 1.4.1.13 | 632245.3.1528_2.peg or 632245.3.3529_2.peg or 632245.3.3530_1.peg or 632245.3.3606_1.peg or 632245.3.3607_1.peg or 632245.3.3631_1.peg or 632245.3.4207_1.peg | -
glutamate synthase (NADPH) | 2-Oxoglutarate + L-glutamine + H+ + NADPH → 2 L-glutamate + NADP+ | cytosol | 1.4.1.13 | (g.2662.peg.444 or g.2662.peg.2101) and (g.2662.peg.2525 or g.2662.peg.2411 or g.2662.peg.2042 or g.2662.peg.2580 or g.2662.peg.3458) | -

Subsystem: Glutamate metabolism